A KEGG organism pathway
Organism: Acinetobacter baumannii AB5075-UW (Prokaryotes > Bacteria > other Gammaproteobacteria > Acinetobacter)
Genes are placed on KEGG's reference pathway by orthology. The organism may not use every step.

Reaction sequence 1
(1) 5-Phospho-alpha-D-ribose 1-diphosphate + L-Glutamine => 5-Phosphoribosylamine. 5-Phosphoribosylamine + Diphosphate + L-Glutamate <=> L-Glutamine + 5-Phospho-alpha-D-ribose 1-diphosphate + H2O (R01072, EC 2.4.2.14). Catalysed by amidophosphoribosyltransferase: purF (ABUW_1446).
(2) 5-Phosphoribosylamine => 5'-Phosphoribosylglycinamide. ATP + 5-Phosphoribosylamine + Glycine <=> ADP + Orthophosphate + 5'-Phosphoribosylglycinamide (R04144, EC 6.3.4.13). Catalysed by phosphoribosylamine---glycine ligase: purD (ABUW_1531).
(3) 5'-Phosphoribosylglycinamide => 5'-Phosphoribosyl-N-formylglycinamide. 10-Formyltetrahydrofolate + 5'-Phosphoribosylglycinamide <=> Tetrahydrofolate + 5'-Phosphoribosyl-N-formylglycinamide (R04325, EC 2.1.2.2). Catalysed by phosphoribosylglycinamide formyltransferase 1: purN (ABUW_0980). Alternatively: Formate + ATP + 5'-Phosphoribosylglycinamide <=> ADP + Orthophosphate + 5'-Phosphoribosyl-N-formylglycinamide (R06974, EC 6.3.1.21). Catalysed by phosphoribosylglycinamide formyltransferase 2: purT (ABUW_2350).
(4) 5'-Phosphoribosyl-N-formylglycinamide => 2-(Formamido)-N1-(5'-phosphoribosyl)acetamidine. ATP + 5'-Phosphoribosyl-N-formylglycinamide + L-Glutamine + H2O <=> ADP + Orthophosphate + 2-(Formamido)-N1-(5'-phosphoribosyl)acetamidine + L-Glutamate (R04463, EC 6.3.5.3). Catalysed by phosphoribosylformylglycinamidine synthase: purL (ABUW_1002).
(5) 2-(Formamido)-N1-(5'-phosphoribosyl)acetamidine => Aminoimidazole ribotide. ATP + 2-(Formamido)-N1-(5'-phosphoribosyl)acetamidine <=> ADP + Orthophosphate + Aminoimidazole ribotide (R04208, EC 6.3.3.1). Catalysed by phosphoribosylformylglycinamidine cyclo-ligase: purM (ABUW_0981).
(6) Aminoimidazole ribotide => 5-Carboxyamino-1-(5-phospho-D-ribosyl)imidazole. ATP + Aminoimidazole ribotide + HCO3- <=> ADP + Orthophosphate + 5-Carboxyamino-1-(5-phospho-D-ribosyl)imidazole (R07404, EC 6.3.4.18). Catalysed by 5-(carboxyamino)imidazole ribonucleotide synthase: purK (ABUW_3885).
(7) 5-Carboxyamino-1-(5-phospho-D-ribosyl)imidazole <=> 1-(5-Phospho-D-ribosyl)-5-amino-4-imidazolecarboxylate (R07405, EC 5.4.99.18). Catalysed by 5-(carboxyamino)imidazole ribonucleotide mutase: purE (ABUW_3886).
(8) 1-(5-Phospho-D-ribosyl)-5-amino-4-imidazolecarboxylate <=> 1-(5'-Phosphoribosyl)-5-amino-4-(N-succinocarboxamide)-imidazole. ATP + 1-(5-Phospho-D-ribosyl)-5-amino-4-imidazolecarboxylate + L-Aspartate <=> ADP + Orthophosphate + 1-(5'-Phosphoribosyl)-5-amino-4-(N-succinocarboxamide)-imidazole (R04591, EC 6.3.2.6). Catalysed by phosphoribosylaminoimidazole-succinocarboxamide synthase: purC (ABUW_0059).
(9) 1-(5'-Phosphoribosyl)-5-amino-4-(N-succinocarboxamide)-imidazole <=> 1-(5'-Phosphoribosyl)-5-amino-4-imidazolecarboxamide. 1-(5'-Phosphoribosyl)-5-amino-4-(N-succinocarboxamide)-imidazole <=> Fumarate + 1-(5'-Phosphoribosyl)-5-amino-4-imidazolecarboxamide (R04559, EC 4.3.2.2). Catalysed by adenylosuccinate lyase: purB (ABUW_1122).
(10) 1-(5'-Phosphoribosyl)-5-amino-4-imidazolecarboxamide => 1-(5'-Phosphoribosyl)-5-formamido-4-imidazolecarboxamide. 10-Formyltetrahydrofolate + 1-(5'-Phosphoribosyl)-5-amino-4-imidazolecarboxamide <=> Tetrahydrofolate + 1-(5'-Phosphoribosyl)-5-formamido-4-imidazolecarboxamide (R04560, EC 2.1.2.3). Catalysed by phosphoribosylaminoimidazolecarboxamide formyltransferase / IMP cyclohydrolase: purH (ABUW_1532).
(11) 1-(5'-Phosphoribosyl)-5-formamido-4-imidazolecarboxamide <=> IMP. IMP + H2O <=> 1-(5'-Phosphoribosyl)-5-formamido-4-imidazolecarboxamide (R01127, EC 3.5.4.10). Catalysed by phosphoribosylaminoimidazolecarboxamide formyltransferase / IMP cyclohydrolase: purH.

Reaction sequence 2
(1) Xanthine => Urate. Xanthine + NAD+ + H2O <=> Urate + NADH + H+ (R02103, EC 1.17.1.4). Catalysed by xanthine dehydrogenase small subunit: xdhA (ABUW_1196); xanthine dehydrogenase large subunit: xdhB (ABUW_1197).
(2) Urate => 5-Hydroxyisourate. Urate + NADH + H+ + Oxygen <=> 5-Hydroxyisourate + NAD+ + H2O (R09514, EC 1.14.13.113). Catalysed by FAD-dependent urate hydroxylase: ABUW_0127.
(3) 5-Hydroxyisourate => 5-Hydroxy-2-oxo-4-ureido-2,5-dihydro-1H-imidazole-5-carboxylate. 5-Hydroxyisourate + H2O <=> 5-Hydroxy-2-oxo-4-ureido-2,5-dihydro-1H-imidazole-5-carboxylate (R06601, EC 3.5.2.17). Catalysed by 5-hydroxyisourate hydrolase: uraH1 (ABUW_0130), uraH2 (ABUW_1504).
(4) 5-Hydroxy-2-oxo-4-ureido-2,5-dihydro-1H-imidazole-5-carboxylate => (S)-Allantoin. 5-Hydroxy-2-oxo-4-ureido-2,5-dihydro-1H-imidazole-5-carboxylate <=> (S)-Allantoin + CO2 (R06604, EC 4.1.1.97). Catalysed by 2-oxo-4-hydroxy-4-carboxy-5-ureidoimidazoline decarboxylase: ABUW_0131.
(5) (S)-Allantoin <=> Allantoate. (S)-Allantoin + H2O <=> Allantoate (R02425, EC 3.5.2.5). Catalysed by allantoinase: ABUW_0132.
(6) Allantoate <=> Urea. Allantoate + H2O <=> (S)-Ureidoglycolate + Urea (R02422, EC 3.5.3.4). Catalysed by allantoicase: allC (ABUW_0126).

Reaction sequence 3 (genes listed for only part of it)
(1) AMP => IMP. Reaction R00181. No gene is listed for this step.
(2) IMP => Inosine. IMP + H2O <=> Inosine + Orthophosphate (R01126, EC 3.1.3.5, 3.1.3.-). Catalysed by 5'-nucleotidase: ABUW_2073; 5'/3'-nucleotidase: surE (ABUW_1130); GMP/IMP 5'-nucleotidase: ABUW_1750.
(3) From the substrate of step 1: AMP => Adenosine. AMP + H2O <=> Adenosine + Orthophosphate (R00183, EC 3.1.3.5). Catalysed by 5'-nucleotidase: ABUW_2073; 5'/3'-nucleotidase: surE.
(4) Adenosine => Inosine. Adenosine + H2O <=> Inosine + Ammonia (R01560, EC 3.5.4.4). Catalysed by adenosine deaminase: add2 (ABUW_3217); purine-nucleoside/S-methyl-5'-thioadenosine phosphorylase / adenosine deaminase: ABUW_3085.
(5) Inosine <=> Hypoxanthine. Inosine + Orthophosphate <=> Hypoxanthine + alpha-D-Ribose 1-phosphate (R01863, EC 2.4.2.1). Catalysed by purine-nucleoside/S-methyl-5'-thioadenosine phosphorylase / adenosine deaminase: ABUW_3085; purine/pyrimidine-nucleoside phosphorylase: ABUW_3555.
(6) Hypoxanthine => Xanthine. Hypoxanthine + NAD+ + H2O <=> Xanthine + NADH + H+ (R01768, EC 1.17.1.4). Catalysed by xanthine dehydrogenase small subunit: xdhA; xanthine dehydrogenase large subunit: xdhB.
(7) Xanthine => Urate. Reaction R02103 (xdhA, xdhB), as in step 1 of reaction sequence 2.

Reaction sequence 4
(1) IMP => Xanthosine 5'-phosphate. IMP + NAD+ + H2O <=> Xanthosine 5'-phosphate + NADH + H+ (R01130, EC 1.1.1.205). Catalysed by IMP dehydrogenase: guaB (ABUW_0162).
(2) Xanthosine 5'-phosphate => GMP. ATP + Xanthosine 5'-phosphate + Ammonia <=> AMP + Diphosphate + GMP (R01230, EC 6.3.5.2). Catalysed by GMP synthase (glutamine-hydrolysing): ABUW_1617, guaA (ABUW_3755). Alternatively: ATP + Xanthosine 5'-phosphate + L-Glutamine + H2O <=> AMP + Diphosphate + GMP + L-Glutamate (R01231, EC 6.3.5.2). Catalysed by GMP synthase (glutamine-hydrolysing): ABUW_1617, guaA.
(3) GMP <=> GDP. ATP + GMP <=> ADP + GDP (R00332, EC 2.7.4.8). Catalysed by guanylate kinase: gmk (ABUW_0311).
(4) GDP <=> GTP. ATP + GDP <=> ADP + GTP (R00330, EC 2.7.4.6). Catalysed by nucleoside-diphosphate kinase: ndk (ABUW_3381).

Reaction sequence 5
(1) IMP => N6-(1,2-Dicarboxyethyl)-AMP. GTP + IMP + L-Aspartate <=> GDP + Orthophosphate + N6-(1,2-Dicarboxyethyl)-AMP (R01135, EC 6.3.4.4). Catalysed by adenylosuccinate synthase: purA (ABUW_2745).
(2) N6-(1,2-Dicarboxyethyl)-AMP => AMP. N6-(1,2-Dicarboxyethyl)-AMP <=> Fumarate + AMP (R01083, EC 4.3.2.2). Catalysed by adenylosuccinate lyase: purB.
(3) AMP <=> ADP. ATP + AMP <=> 2 ADP (R00127, EC 2.7.4.3). Catalysed by adenylate kinase: adk (ABUW_2873).
(4) ADP <=> ATP. ATP + NDP <=> ADP + Nucleoside triphosphate (R00331, EC 2.7.4.6). Catalysed by nucleoside-diphosphate kinase: ndk.

Reaction sequence 6
(1) ADP => dADP. dADP + Thioredoxin disulfide + H2O <=> Thioredoxin + ADP (R02017, EC 1.17.4.1). Catalysed by ribonucleoside-diphosphate reductase alpha chain: nrdA (ABUW_3183); ribonucleoside-diphosphate reductase beta chain: nrdB (ABUW_3185).
(2) dADP <=> dATP. ATP + dADP <=> ADP + dATP (R01137, EC 2.7.4.6). Catalysed by nucleoside-diphosphate kinase: ndk.
(3) New starting compound: GDP => dGDP. dGDP + Thioredoxin disulfide + H2O <=> GDP + Thioredoxin (R02019, EC 1.17.4.1). Catalysed by ribonucleoside-diphosphate reductase alpha chain: nrdA; ribonucleoside-diphosphate reductase beta chain: nrdB.
(4) dGDP <=> dGTP. ATP + dGDP <=> ADP + dGTP (R01857, EC 2.7.4.6). Catalysed by nucleoside-diphosphate kinase: ndk.
(5) New starting compound: CDP => dCDP. dCDP + Thioredoxin disulfide + H2O <=> Thioredoxin + CDP (R02024, EC 1.17.4.1). Catalysed by ribonucleoside-diphosphate reductase alpha chain: nrdA; ribonucleoside-diphosphate reductase beta chain: nrdB.
(6) dCDP => dCTP. ATP + dCDP <=> ADP + dCTP (R02326, EC 2.7.4.6). Catalysed by nucleoside-diphosphate kinase: ndk.
(7) New starting compound: UDP => dUDP. dUDP + Thioredoxin disulfide + H2O <=> Thioredoxin + UDP (R02018, EC 1.17.4.1). Catalysed by ribonucleoside-diphosphate reductase alpha chain: nrdA; ribonucleoside-diphosphate reductase beta chain: nrdB.
(8) dUDP => dUTP. ATP + dUDP <=> ADP + dUTP (R02331, EC 2.7.4.6). Catalysed by nucleoside-diphosphate kinase: ndk.

Reaction sequence 7
(1) GMP => Guanosine. GMP + H2O <=> Guanosine + Orthophosphate (R01227, EC 3.1.3.5, 3.1.3.-). Catalysed by 5'-nucleotidase: ABUW_2073; 5'/3'-nucleotidase: surE; GMP/IMP 5'-nucleotidase: ABUW_1750.
(2) Guanosine <=> Guanine. Guanosine + Orthophosphate <=> Guanine + alpha-D-Ribose 1-phosphate (R02147, EC 2.4.2.1). Catalysed by purine-nucleoside/S-methyl-5'-thioadenosine phosphorylase / adenosine deaminase: ABUW_3085; purine/pyrimidine-nucleoside phosphorylase: ABUW_3555.
(3) Guanine => Xanthine. Guanine + H2O <=> Xanthine + Ammonia (R01676, EC 3.5.4.3). Catalysed by guanine deaminase: guaD1 (ABUW_2561), guaD2 (ABUW_3895).
(4) Xanthine => Urate. Reaction R02103 (xdhA, xdhB), as in step 1 of reaction sequence 2.

Further reactions
  D-Ribose 5-phosphate => 5-Phospho-alpha-D-ribose 1-diphosphate. ATP + D-Ribose 5-phosphate <=> AMP + 5-Phospho-alpha-D-ribose 1-diphosphate (R01049, EC 2.7.6.1). Catalysed by ribose-phosphate pyrophosphokinase: ABUW_1942, prs (ABUW_3097).
  Adenine => Hypoxanthine. Adenine + H2O <=> Hypoxanthine + Ammonia (R01244, EC 3.5.4.2). Catalysed by adenine deaminase: add1 (ABUW_2754).
  Hypoxanthine => IMP. IMP + Diphosphate <=> Hypoxanthine + 5-Phospho-alpha-D-ribose 1-diphosphate (R01132, EC 2.4.2.8). Catalysed by hypoxanthine phosphoribosyltransferase: hpt (ABUW_3897).
  dAMP <=> dADP. ATP + dAMP <=> ADP + dADP (R01547, EC 2.7.4.3). Catalysed by adenylate kinase: adk.
  dAMP <=> Deoxyadenosine. dAMP + H2O <=> Deoxyadenosine + Orthophosphate (R02088, EC 3.1.3.5). Catalysed by 5'-nucleotidase: ABUW_2073; 5'/3'-nucleotidase: surE.
  Deoxyadenosine => Deoxyinosine. Deoxyadenosine + H2O <=> Deoxyinosine + Ammonia (R02556, EC 3.5.4.4). Catalysed by adenosine deaminase: add2.
  Adenosine <=> Adenine. Adenosine + Orthophosphate <=> Adenine + alpha-D-Ribose 1-phosphate (R01561, EC 2.4.2.1). Catalysed by purine-nucleoside/S-methyl-5'-thioadenosine phosphorylase / adenosine deaminase: ABUW_3085; purine/pyrimidine-nucleoside phosphorylase: ABUW_3555.
  Xanthine => Xanthosine 5'-phosphate. Xanthosine 5'-phosphate + Diphosphate <=> Xanthine + 5-Phospho-alpha-D-ribose 1-diphosphate (R02142, EC 2.4.2.22, 2.4.2.8). Catalysed by hypoxanthine phosphoribosyltransferase: hpt; xanthine phosphoribosyltransferase: xpt (ABUW_0458).
  Xanthosine 5'-phosphate => Xanthosine. Xanthosine 5'-phosphate + H2O <=> Xanthosine + Orthophosphate (R02719, EC 3.1.3.5). Catalysed by 5'-nucleotidase: ABUW_2073; 5'/3'-nucleotidase: surE.
  Xanthosine <=> Xanthine. Xanthosine + Orthophosphate <=> Xanthine + alpha-D-Ribose 1-phosphate (R02297, EC 2.4.2.1). Catalysed by purine/pyrimidine-nucleoside phosphorylase: ABUW_3555.
  (S)-Allantoin <=> (R)(-)-Allantoin (R03925, EC 5.1.99.3). Catalysed by allantoin racemase: hyu (ABUW_2378).
  (S)-Ureidoglycolate <=> Urea + Glyoxylate. (S)-Ureidoglycolate <=> Glyoxylate + Urea (R00776, EC 4.3.2.3). Catalysed by ureidoglycolate lyase: allA (ABUW_0125).
  Urea => HCO3- + Ammonia. Urea + 2 H2O <=> HCO3- + 2 Ammonia (R13420, EC 3.5.1.5). Catalysed by urease subunit alpha: ureC (ABUW_2882); urease subunit beta: ureB (ABUW_2883); urease subunit gamma: ureA (ABUW_2884).
  P1,P4-Bis(5'-adenosyl)tetraphosphate => ADP. P1,P4-Bis(5'-adenosyl)tetraphosphate + H2O <=> 2 ADP (R00125, EC 3.6.1.41). Catalysed by bis(5'-nucleosyl)-tetraphosphatase (symmetrical): apaH (ABUW_0497).
  ATP => AMP. ATP + H2O <=> AMP + Diphosphate (R00087, EC 3.6.1.9). Catalysed by nucleoside triphosphate diphosphatase: ABUW_3300.
  ATP => 3',5'-Cyclic AMP. ATP <=> 3',5'-Cyclic AMP + Diphosphate (R00089, EC 4.6.1.1). Catalysed by adenylate cyclase: ABUW_2208.
  3',5'-Cyclic AMP => AMP. 3',5'-Cyclic AMP + H2O <=> AMP (R00191, EC 3.1.4.53). Catalysed by 3',5'-cyclic-AMP phosphodiesterase: icc (ABUW_3626).
  Guanine => GMP. GMP + Diphosphate <=> Guanine + 5-Phospho-alpha-D-ribose 1-diphosphate (R01229, EC 2.4.2.22, 2.4.2.8). Catalysed by hypoxanthine phosphoribosyltransferase: hpt; xanthine phosphoribosyltransferase: xpt.
  dGTP => dGMP. dGTP + H2O <=> dGMP + Diphosphate (R01855, EC 3.6.1.-). Catalysed by XTP/dITP diphosphohydrolase: rdgB (ABUW_3409).
  dGMP <=> Deoxyguanosine. dGMP + H2O <=> Deoxyguanosine + Orthophosphate (R01968, EC 3.1.3.5). Catalysed by 5'-nucleotidase: ABUW_2073; 5'/3'-nucleotidase: surE.
  dGMP <=> dGDP. ATP + dGMP <=> ADP + dGDP (R02090, EC 2.7.4.8). Catalysed by guanylate kinase: gmk.
  N6-Succino-2-amino-2'-deoxyadenylate => dZMP. N6-Succino-2-amino-2'-deoxyadenylate <=> dZMP + Fumarate (R12851, EC 4.3.2.2). Catalysed by adenylosuccinate lyase: purB.
  dZMP => dZDP. dZMP + ATP <=> dZDP + ADP (R12852, EC 2.7.4.8). Catalysed by guanylate kinase: gmk.
  dZDP => dZTP. dZDP + ATP <=> dZTP + ADP (R12853, EC 2.7.4.6). Catalysed by nucleoside-diphosphate kinase: ndk.
  dGTP => Deoxyguanosine. dGTP + H2O <=> Deoxyguanosine + Triphosphate (R01856, EC 3.1.5.1). Catalysed by dGTPase: dgt (ABUW_1001).
  GTP => GMP. GTP + H2O <=> GMP + Diphosphate (R00426, EC 3.6.1.9). Catalysed by nucleoside triphosphate diphosphatase: ABUW_3300.
  GTP => Guanosine 3'-diphosphate 5'-triphosphate. ATP + GTP <=> AMP + Guanosine 3'-diphosphate 5'-triphosphate (R00429, EC 2.7.6.5). Catalysed by GTP pyrophosphokinase: relA (ABUW_3302); GTP diphosphokinase / guanosine-3',5'-bis(diphosphate) 3'-diphosphatase: ABUW_0309.
  Guanosine 3'-diphosphate 5'-triphosphate <=> Guanosine 3',5'-bis(diphosphate). Guanosine 3'-diphosphate 5'-triphosphate + H2O <=> Guanosine 3',5'-bis(diphosphate) + Orthophosphate (R03409, EC 3.6.1.11, 3.6.1.40). Catalysed by exopolyphosphatase / guanosine-5'-triphosphate,3'-diphosphate pyrophosphatase: ppx (ABUW_3275).
  Guanosine 3',5'-bis(diphosphate) <=> GDP. Guanosine 3',5'-bis(diphosphate) + H2O <=> GDP + Diphosphate (R00336, EC 3.1.7.2). Catalysed by GTP diphosphokinase / guanosine-3',5'-bis(diphosphate) 3'-diphosphatase: ABUW_0309.
  GTP => 3',5'-Cyclic GMP. GTP <=> 3',5'-Cyclic GMP + Diphosphate (R00434, EC 4.6.1.1). Catalysed by adenylate cyclase: ABUW_2208.
  IDP <=> ITP. ATP + IDP <=> ADP + ITP (R00722, EC 2.7.4.6). Catalysed by nucleoside-diphosphate kinase: ndk.
  ITP => IMP. ITP + H2O <=> IMP + Diphosphate (R00720, EC 3.6.1.66). Catalysed by XTP/dITP diphosphohydrolase: rdgB; nucleoside triphosphate diphosphatase: ABUW_3300.
  alpha-D-Ribose 1-phosphate <=> D-Ribose 5-phosphate (R01057, EC 5.4.2.2). Catalysed by phosphomannomutase / phosphoglucomutase: algC (ABUW_3041).
  XTP => Xanthosine 5'-phosphate. XTP + H2O <=> Xanthosine 5'-phosphate + Diphosphate (R02720, EC 3.6.1.66). Catalysed by XTP/dITP diphosphohydrolase: rdgB.
  dIDP <=> dITP. ATP + dIDP <=> ADP + dITP (R03530, EC 2.7.4.6). Catalysed by nucleoside-diphosphate kinase: ndk.
  dITP => 2'-Deoxyinosine 5'-phosphate. dITP + H2O <=> 2'-Deoxyinosine 5'-phosphate + Diphosphate (R03531, EC 3.6.1.66). Catalysed by XTP/dITP diphosphohydrolase: rdgB.
  3'-AMP => Adenosine. 3'-AMP + H2O <=> Adenosine + Orthophosphate (R01562, EC 3.1.3.6). Catalysed by 5'/3'-nucleotidase: surE.
  Guanosine 3'-phosphate => Guanosine. Guanosine 3'-phosphate + H2O <=> Guanosine + Orthophosphate (R02148, EC 3.1.3.6). Catalysed by 5'/3'-nucleotidase: surE.
  Sulfate => Adenylyl sulfate. ATP + Sulfate <=> Diphosphate + Adenylyl sulfate (R00529, EC 2.7.7.4). Catalysed by sulfate adenylyltransferase subunit 1: cysN (ABUW_2895); sulfate adenylyltransferase subunit 2: cysD (ABUW_2896).

This pathway is Purine metabolism - Acinetobacter baumannii AB5075-UW.
KEGG pathway aban00230
Class: Metabolism > Nucleotide metabolism

Modules complete in this genome
  De novo purine biosynthesis, PRPP + glutamine => IMP (M00048)
  Adenine ribonucleotide biosynthesis, IMP => ADP,ATP (M00049)
  Guanine ribonucleotide biosynthesis, IMP => GDP,GTP (M00050)
  Deoxyribonucleotide biosynthesis, ADP/GDP/CDP/UDP => dATP/dGTP/dCTP/dUTP (M00053)
  PRPP biosynthesis, ribose-5P => PRPP (M00005)
  Purine degradation, xanthine => urea (M00546)
  Guanine ribonucleotide degradation, GMP => Urate (M00959)
  Adenine ribonucleotide degradation, AMP => Urate (M00958)
